NL_bin_6_pep (JianfengLiu1/Biohydrogen_GEMs_iMeta): Nucleotide Metabolism
Organism: an organism or community that the file does not name
26 reactions and 5 genes.
The model file names no subsystems; reactions are grouped by the subsystem or pathway that their identifiers have in BiGG, VMH, KEGG or MetaCyc, so a group may be only a fragment of its pathway.

reaction | equation | compartment | EC | gene rule | PMID
ADK2: Adenylate kinase (Inorganic triphosphate) | AMP + Inorganic triphosphate <-> ADP + Diphosphate | cytosol | 2.7.4.3 | NL_bin_6_GM001362 | -
ADK2_1: Adenylate kinase (Inorganic triphosphate) | AMP + Inorganic triphosphate <-> ADP + Diphosphate | cytosol | - | NL_bin_6_GM001362 | -
CDDTPP: DTTP cytidine 5'-phosphotransferase | Cytidine + DTTP <-> CMP + DTDP + H+ | cytosol | - | NL_bin_6_GM001075 | -
NADKd: NAD kinase dTTP | DTTP + NAD+ <-> DTDP + H+ + NADP+ | cytosol | - | - | -
CMPDAi: CMP deaminase | CMP + H2O + H+ -> Ammonium + UMP | cytosol | 3.5.4.12 | NL_bin_6_GM000001 | -
CTPS1: CTP synthase  NH3 | ATP + Ammonium + UTP -> ADP + CTP + 2 H+ + Phosphate | cytosol | 6.3.4.2 | NL_bin_6_GM001192 | -
CYTDK1_1: Cytidine kinase (ATP) | ATP + Cytidine -> ADP + CMP + H+ | cytosol | - | NL_bin_6_GM001075 | -
CYTDK2_1: Cytidine kinase (GTP) | Cytidine + GTP -> CMP + GDP + H+ | cytosol | - | NL_bin_6_GM001075 | -
CYTK11_1: Cytidylate kinase (dCMP,dGTP) | Cytidine + DGTP <-> CMP + DGDP + H+ | cytosol | - | NL_bin_6_GM001075 | -
DACTPP: DATP cytidine 5'-phosphotransferase | Cytidine + DATP -> CMP + DADP + H+ | cytosol | - | NL_bin_6_GM001075 | -
DAUPP: DATP uridine 5'-phosphotransferase | DATP + Uridine -> DADP + UMP + H+ | cytosol | - | NL_bin_6_GM001075 | -
DCPP: DCTP cytidine 5'-phosphotransferase | Cytidine + DCTP -> CMP + DCDP + H+ | cytosol | - | NL_bin_6_GM001075 | -
DGUPP: DGTP uridine 5'-phosphotransferase | DGTP + Uridine -> DGDP + UMP + H+ | cytosol | - | NL_bin_6_GM001075 | -
DTUPP: DTTP uridine 5'-phosphotransferase | DTTP + Uridine -> DTDP + UMP + H+ | cytosol | - | NL_bin_6_GM001075 | -
DUCYTP: DUTP cytidine 5'-phosphotransferase | Cytidine + DUTP -> CMP + DUDP + H+ | cytosol | - | NL_bin_6_GM001075 | -
DURIPP_1: Deoxyuridine phosphorylase | Deoxyuridine + Phosphate <-> 2-Deoxy-D-ribose 1-phosphate + Uracil | cytosol | - | NL_bin_6_GM001446 | -
DUUPP: DUTP uridine 5'-phosphotransferase | DUTP + Uridine -> DUDP + UMP + H+ | cytosol | - | NL_bin_6_GM001075 | -
PYNP1_1: Pyrimidine-nucleoside phosphorylase (cytosine) | Cytidine + Phosphate <-> Cytosine + Alpha-D-Ribose 1-phosphate | cytosol | - | NL_bin_6_GM001446 | -
PYNP2r_1: Pyrimidine-nucleoside phosphorylase (uracil) | Phosphate + Uridine -> Alpha-D-Ribose 1-phosphate + Uracil | cytosol | - | NL_bin_6_GM001446 | -
UCPP: UTP cytidine 5'-phosphotransferase | Cytidine + UTP -> CMP + UDP + H+ | cytosol | - | NL_bin_6_GM001075 | -
UDCTPP: DCTP uridine 5'-phosphotransferase | DCTP + Uridine -> DCDP + UMP + H+ | cytosol | - | NL_bin_6_GM001075 | -
UDUPP: UTP uridine 5'-phosphotransferase | Uridine + UTP -> UDP + UMP + H+ | cytosol | - | NL_bin_6_GM001075 | -
URIK1_1: Uridine kinase (ATP:Uridine) | ATP + Uridine -> ADP + UMP + H+ | cytosol | - | NL_bin_6_GM001075 | -
URIK2_1: Uridine kinase (GTP:Uridine) | GTP + Uridine -> GDP + UMP + H+ | cytosol | - | NL_bin_6_GM001075 | -
URIK3_1: Uridine kinase (ITP:Uridine) | ITP + Uridine -> IDP + UMP + H+ | cytosol | - | NL_bin_6_GM001075 | -
DHORD6: Dihydoorotic acid dehydrogenase NAD | (S)-Dihydroorotate + NAD+ -> H+ + NADH + Orotate | cytosol | - | - | -